Path2Models BMID000000142055: Fatty acid degradation
Organism: Pseudomonas denitrificans ATCC 13867
32 reactions and 28 genes.
The model assigns no subsystems; reactions are grouped by the KEGG pathway of their KEGG reaction, so a group may be only a fragment of its pathway. Arrows are two-way because the pipeline did not curate directions.

1. Palmitoyl-CoA:oxygen 2-oxidoreductase (MNXR54966_i), EC 1.3.3.6, 1.3.8.7, 1.3.8.8, 1.3.8.9, 1.3.99.-, 1.3.99.13, 1.3.99.3
   H(+) + palmitoyl-CoA + FAD ⇌ H(+) + FADH2 + (E)-hexadec-2-enoyl-CoA  (intracellular)
   Genes: H681_15535

2. (S)-3-Hydroxyhexadecanoyl-CoA hydro-lyase (MNXR1871_i), EC 4.2.1.17, 4.2.1.74
   H2O + (E)-hexadec-2-enoyl-CoA ⇌ (S)-3-hydroxypalmitoyl-CoA  (intracellular)
   Genes: H681_10445 or H681_10490 or H681_10880 or H681_12060 or H681_16260 or H681_19900

3. (S)-3-Hydroxyhexadecanoyl-CoA:NAD+ oxidoreductase (MNXR2906_i), EC 1.1.1.211, 1.1.1.35
   H(+) + NADH(2-) + 3-oxopalmitoyl-CoA(4-) ⇌ NAD(+) + (S)-3-hydroxypalmitoyl-CoA  (intracellular)
   Genes: H681_00470 or H681_10445 or H681_16260 or H681_19800

4. (S)-3-Hydroxybutanoyl-CoA:NAD+ oxidoreductase (MNXR2899_i), EC 1.1.1.157, 1.1.1.211, 1.1.1.35
   H(+) + NADH(2-) + acetoacetyl-CoA(4-) ⇌ (S)-3-hydroxybutanoyl-CoA(4-) + NAD(+)  (intracellular)
   Genes: H681_00470 or H681_10445 or H681_16260 or H681_19800 or H681_00445 or H681_07035 or H681_25115

5. (S)-3-Hydroxybutanoyl-CoA hydro-lyase (MNXR1863_i), EC 4.2.1.-, 4.2.1.116, 4.2.1.17, 4.2.1.55
   H2O + crotonoyl-CoA(4-) ⇌ (S)-3-hydroxybutanoyl-CoA(4-)  (intracellular)
   Genes: H681_10445 or H681_10490 or H681_10880 or H681_12060 or H681_16260 or H681_19900

6. (S)-3-Hydroxybutanoyl-CoA 3-epimerase (MNXR6494_i), EC 5.1.2.3
   (R)-3-hydroxybutanoyl-CoA(4-) ⇌ (S)-3-hydroxybutanoyl-CoA(4-)  (intracellular)
   Genes: H681_10445 or H681_16260

7. (S)-hydroxyhexanoyl-CoA:NAD+ oxidoreductase (MNXR2901_i), EC 1.1.1.211, 1.1.1.35
   H(+) + NADH(2-) + 3-oxohexanoyl-CoA ⇌ (S)-3-hydroxyhexanoyl-CoA + NAD(+)  (intracellular)
   Genes: H681_00470 or H681_10445 or H681_16260 or H681_19800

8. (S)-Hydroxyhexanoyl-CoA hydro-lyase (MNXR1866_i), EC 4.2.1.-, 4.2.1.17, 4.2.1.74
   H2O + trans-hex-2-enoyl-CoA ⇌ (S)-3-hydroxyhexanoyl-CoA  (intracellular)
   Genes: H681_10445 or H681_10490 or H681_10880 or H681_12060 or H681_16260 or H681_19900

9. (S)-hydroxyoctanoyl-CoA:NAD+ oxidoreductase (MNXR2902_i), EC 1.1.1.211, 1.1.1.35
   H(+) + NADH(2-) + 3-oxooctanoyl-CoA ⇌ (S)-3-hydroxyoctanoyl-CoA + NAD(+)  (intracellular)
   Genes: H681_00470 or H681_10445 or H681_16260 or H681_19800

10. (S)-Hydroxyoctanoyl-CoA hydro-lyase (MNXR1867_i), EC 4.2.1.17, 4.2.1.74
   H2O + trans-oct-2-enoyl-CoA ⇌ (S)-3-hydroxyoctanoyl-CoA  (intracellular)
   Genes: H681_10445 or H681_10490 or H681_10880 or H681_12060 or H681_16260 or H681_19900

11. (S)-hydroxydecanoyl-CoA:NAD+ oxidoreductase (MNXR2903_i), EC 1.1.1.211, 1.1.1.35
   H(+) + NADH(2-) + 3-oxodecanoyl-CoA ⇌ (S)-3-hydroxydecanoyl-CoA + NAD(+)  (intracellular)
   Genes: H681_00470 or H681_10445 or H681_16260 or H681_19800

12. (S)-Hydroxydecanoyl-CoA hydro-lyase (MNXR1868_i), EC 4.2.1.17, 4.2.1.74
   H2O + trans-dec-2-enoyl-CoA ⇌ (S)-3-hydroxydecanoyl-CoA  (intracellular)
   Genes: H681_10445 or H681_10490 or H681_10880 or H681_12060 or H681_16260 or H681_19900

13. rubredoxin:NAD+ oxidoreductase (MNXR20782_i), EC 1.18.1.1, 1.18.1.3, 1.18.1.4
   H(+) + 2 a reduced rubredoxin + NAD(+) ⇌ NADH(2-) + 2 an oxidized rubredoxin  (intracellular)
   Genes: H681_24300

14. Alkane,reduced-rubredoxin:oxygen 1-oxidoreductase (MNXR59350_i), EC 1.14.15.3
   A + dioxygen + a reduced rubredoxin ⇌ H2O + an oxidized rubredoxin + a primary alcohol  (intracellular)
   Genes: H681_15325

15. Fatty acid,reduced rubredoxin:oxygen oxidoreductase (omega-hydroxylating) (MNXR59243_i), EC 1.14.15.3
   H2O + an oxidized rubredoxin + omega-hydroxy fatty acid ⇌ dioxygen + a reduced rubredoxin + fatty acid anion  (intracellular)
   Genes: H681_15325

16. Fatty acid,reduced-flavoprotein:oxygen oxidoreductase (omega-hydroxylating) (MNXR59244_i), EC 1.14.15.3
   H2O + an oxidized flavoprotein + omega-hydroxy fatty acid ⇌ a reduced flavoprotein + dioxygen + fatty acid anion  (intracellular)
   Genes: H681_15325

17. primary_alcohol:NAD+ oxidoreductase (MNXR5765_i), EC 1.1.1.1, 1.1.1.71
   H(+) + NADH(2-) + aldehyde ⇌ NAD(+) + a primary alcohol  (intracellular)
   Genes: H681_07690 or H681_12350 or H681_24465

18. (S)-3-hydroxydodecanoyl-CoA:NAD+ oxidoreductase (MNXR2904_i), EC 1.1.1.211, 1.1.1.35
   H(+) + NADH(2-) + 3-oxolauroyl-CoA ⇌ (S)-3-hydroxylauroyl-CoA + NAD(+)  (intracellular)
   Genes: H681_00470 or H681_10445 or H681_16260 or H681_19800

19. (S)-3-Hydroxydodecanoyl-CoA hydro-lyase (MNXR1869_i), EC 4.2.1.17, 4.2.1.74
   H2O + trans-dodec-2-enoyl-CoA(4-) ⇌ (S)-3-hydroxylauroyl-CoA  (intracellular)
   Genes: H681_10445 or H681_10490 or H681_10880 or H681_12060 or H681_16260 or H681_19900

20. (S)-3-Hydroxytetradecanoyl-CoA:NAD+ oxidoreductase (MNXR2905_i), EC 1.1.1.211, 1.1.1.35
   H(+) + NADH(2-) + 3-oxotetradecanoyl-CoA ⇌ (S)-3-hydroxytetradecanoyl-CoA + NAD(+)  (intracellular)
   Genes: H681_00470 or H681_10445 or H681_16260 or H681_19800

21. (S)-3-Hydroxytetradecanoyl-CoA hydro-lyase (MNXR1870_i), EC 4.2.1.17, 4.2.1.74
   H2O + trans-tetradec-2-enoyl-CoA ⇌ (S)-3-hydroxytetradecanoyl-CoA  (intracellular)
   Genes: H681_10445 or H681_10490 or H681_10880 or H681_12060 or H681_16260 or H681_19900

22. Tetradecanoyl-CoA:(acceptor) 2,3-oxidoreductase (MNXR54965_i), EC 1.3.3.6, 1.3.8.7, 1.3.8.8, 1.3.8.9, 1.3.99.-, 1.3.99.13, 1.3.99.3
   H(+) + myristoyl-CoA(4-) + FAD ⇌ H(+) + FADH2 + trans-tetradec-2-enoyl-CoA  (intracellular)
   Genes: H681_15535

23. Lauroyl-CoA:(acceptor) 2,3-oxidoreductase (MNXR54964_i), EC 1.3.3.6, 1.3.8.7, 1.3.8.8, 1.3.99.-, 1.3.99.13, 1.3.99.3
   H(+) + lauroyl-CoA(4-) + FAD ⇌ H(+) + FADH2 + trans-dodec-2-enoyl-CoA(4-)  (intracellular)
   Genes: H681_15535

24. Decanoyl-CoA:(acceptor) 2,3-oxidoreductase (MNXR54963_i), EC 1.3.3.6, 1.3.8.7, 1.3.8.8, 1.3.99.-, 1.3.99.13, 1.3.99.3
   H(+) + FADH2 + trans-dec-2-enoyl-CoA ⇌ H(+) + decanoyl-CoA + FAD  (intracellular)
   Genes: H681_15535

25. Octanoyl-CoA:oxygen 2-oxidoreductase (MNXR54962_i), EC 1.3.3.6, 1.3.8.7, 1.3.8.8, 1.3.99.-, 1.3.99.13, 1.3.99.3
   H(+) + octanoyl-CoA(4-) + FAD ⇌ H(+) + FADH2 + trans-oct-2-enoyl-CoA  (intracellular)
   Genes: H681_15535

26. Hexanoyl-CoA:(acceptor) 2,3-oxidoreductase (MNXR54961_i), EC 1.3.3.6, 1.3.8.1, 1.3.8.7, 1.3.8.8, 1.3.99.-, 1.3.99.13, 1.3.99.2, 1.3.99.3
   H(+) + FADH2 + trans-hex-2-enoyl-CoA ⇌ H(+) + hexanoyl-CoA + FAD  (intracellular)
   Genes: H681_15535

27. Butanoyl-CoA:oxygen 2-oxidoreductase (MNXR54960_i), EC 1.3.3.6, 1.3.8.1, 1.3.8.7, 1.3.99.-, 1.3.99.2, 1.3.99.3
   H(+) + crotonoyl-CoA(4-) + FADH2 ⇌ H(+) + butanoyl-CoA + FAD  (intracellular)
   Genes: H681_15535

28. butanoyl-CoA:acetyl-CoA C-butanoyltransferase (MNXR343_i), EC 2.3.1.155, 2.3.1.16, 2.3.1.9
   CoA + 3-oxohexanoyl-CoA ⇌ acetyl-CoA(4-) + butanoyl-CoA  (intracellular)
   Genes: H681_07040 or H681_08200 or H681_10440 or H681_11650 or H681_13090 or H681_19750 or H681_20105 or H681_21410

29. Acetyl-CoA:acetyl-CoA C-acetyltransferase (MNXR341_i), EC 2.3.1.16, 2.3.1.9
   CoA + acetoacetyl-CoA(4-) ⇌ 2 acetyl-CoA(4-)  (intracellular)
   Genes: H681_07040 or H681_08200 or H681_10440 or H681_11650 or H681_13090 or H681_19750 or H681_20105 or H681_21410

30. cis,cis-3,6-Dodecadienoyl-CoA delta3-cis-delta2-trans-isomerase (MNXR41664_i), EC 5.3.3.8
   trans,cis-Lauro-2,6-dienoyl-CoA ⇌ cis,cis-3,6-Dodecadienoyl-CoA  (intracellular)
   Genes: H681_10445 or H681_16260

31. Glutaryl-CoA:(acceptor) 2,3-oxidoreductase (decarboxylating) (MNXR55598_i), EC 1.3.8.6, 1.3.99.7
   H(+) + CO(2) + crotonoyl-CoA(4-) + FADH2 ⇌ 2 H(+) + glutaryl-CoA(5-) + FAD  (intracellular)
   Genes: H681_22775

32. Palmitate:CoA ligase (AMP-forming) (MNXR2003_i), EC 6.2.1.12, 6.2.1.3
   diphosphate(3-) + AMP + palmitoyl-CoA ⇌ palmitate + CoA + ATP  (intracellular)
   Genes: H681_18210 or H681_18220